SRR9220809.asm1 (Gibbons-Lab/2021_microbiome_course_data): Tyrosine, Tryptophan, and Phenylalanine Metabolism
Organism: an organism or community that the file does not name
20 reactions and 24 genes.
The model file names no subsystems; reactions are grouped by the subsystem or pathway that their identifiers have in BiGG, VMH, KEGG or MetaCyc, so a group may be only a fragment of its pathway.

1. 3-deoxy-D-arabino-heptulosonate 7-phosphate synthetase, EC 2.5.1.54
   D-Erythrose 4-phosphate + H2O + Phosphoenolpyruvate → 2-Dehydro-3-deoxy-D-arabino-heptonate 7-phosphate + Phosphate  (cytosol)
   Genes: k141_34_193 or k141_34_194
   Rhea 14717, 14718; KEGG R01826; MetaNetX MNXR97218

2. 3-dehydroquinate synthase, EC 4.2.3.4
   2-Dehydro-3-deoxy-D-arabino-heptonate 7-phosphate → 3-Dehydroquinate + Phosphate  (cytosol)
   Genes: k141_35_263
   Rhea 21968, 21969; KEGG R03083; MetaNetX MNXR97447

3. 3-dehydroquinate dehydratase, irreversible, EC 4.2.1.10
   3-Dehydroquinate → 3-Dehydroshikimate + H2O  (cytosol)
   Genes: k141_18_27 or k141_35_262 or k141_35_263
   Rhea 21096, 21097; KEGG R03084; MetaNetX MNXR97449

4. Shikimate dehydrogenase, EC 1.1.1.25, 1.1.1.282
   3-Dehydroshikimate + H+ + NADPH ⇌ NADP+ + Shikimate  (cytosol)
   Genes: k141_35_136 or k141_35_263
   Rhea 17737, 17738; KEGG R02413; MetaNetX MNXR104378

5. Shikimate kinase, EC 2.7.1.71
   ATP + Shikimate → ADP + H+ + Shikimate 5-phosphate  (cytosol)
   Genes: k141_35_263
   Rhea 13121, 13122; KEGG R02412; MetaNetX MNXR104379

6. 3-phosphoshikimate 1-carboxyvinyltransferase, EC 2.5.1.19
   Phosphoenolpyruvate + Shikimate 5-phosphate ⇌ 5-O-(1-Carboxyvinyl)-3-phosphoshikimate + Phosphate  (cytosol)
   Genes: k141_22_181 or k141_35_263 or k141_35_287
   Rhea 21256, 21257; KEGG R03460; MetaNetX MNXR103226

7. Chorismate synthase, EC 4.2.3.5
   5-O-(1-Carboxyvinyl)-3-phosphoshikimate → Chorismate + Phosphate  (cytosol)
   Genes: k141_35_264
   Rhea 21020, 21021; KEGG R01714; MetaNetX MNXR96709

8. Anthranilate synthase, EC 4.1.3.27
   Chorismate + L-Glutamine → Anthranilate + L-Glutamate + H+ + Pyruvate  (cytosol)
   Genes: k141_35_80 or k141_39_52 or (k141_22_223 and k141_35_80) or (k141_35_80 and k141_39_52)
   Rhea 21732, 21733; KEGG R00986; MetaNetX MNXR95843

9. Anthranilate phosphoribosyltransferase, EC 2.4.2.18
   Anthranilate + 5-Phospho-alpha-D-ribose 1-diphosphate → Diphosphate + N-(5-Phospho-D-ribosyl)anthranilate  (cytosol)
   Genes: k141_22_223 or k141_35_80 or k141_39_52
   Rhea 11768, 11769; KEGG R01073; MetaNetX MNXR95842

10. Phosphoribosylanthranilate isomerase (irreversible), EC 5.3.1.24
   N-(5-Phospho-D-ribosyl)anthranilate → 1-(2-Carboxyphenylamino)-1-deoxy-D-ribulose 5-phosphate  (cytosol)
   Genes: k141_22_119 or k141_35_488
   Rhea 21540, 21541; KEGG R03509; MetaNetX MNXR103156

11. Indole-3-glycerol-phosphate synthase, EC 4.1.1.48
   1-(2-Carboxyphenylamino)-1-deoxy-D-ribulose 5-phosphate + H+ → C'-(3-Indolyl)-glycerol 3-phosphate + CO2 + H2O  (cytosol)
   Genes: k141_35_81 or k141_39_52
   Rhea 23476, 23477; KEGG R03508; MetaNetX MNXR100814

12. Tryptophan synthase (indoleglycerol phosphate), EC 4.2.1.20
   C'-(3-Indolyl)-glycerol 3-phosphate + L-Serine → Glyceraldehyde 3-phosphate + H2O + L-Tryptophan  (cytosol)
   Genes: k141_35_81 or k141_35_82 or (k141_35_81 and k141_35_82)
   Rhea 10532, 10533; KEGG R02722; MetaNetX MNXR104343

13. Tryptophan synthase (indoleglycerol phosphate), EC 4.1.2.8, 4.2.1.20
   C'-(3-Indolyl)-glycerol 3-phosphate → Glyceraldehyde 3-phosphate + Indole  (cytosol)
   Genes: k141_35_81 or k141_35_82 or (k141_35_81 and k141_35_82)
   Rhea 14081, 14082; KEGG R02340; MetaNetX MNXR99889

14. Tryptophan synthase (indole), EC 4.2.1.122, 4.2.1.20
   Indole + L-Serine → H2O + L-Tryptophan  (cytosol)
   Genes: k141_35_81 or (k141_35_81 and k141_35_82)
   Rhea 26434, 26435; KEGG R00674; MetaNetX MNXR104946

15. Phenylalanine transaminase, EC 2.6.1.1, 2.6.1.5, 2.6.1.57, 2.6.1.9
   2-Oxoglutarate + L-Phenylalanine ⇌ L-Glutamate + Phenylpyruvate  (cytosol)
   Genes: k141_22_115 or k141_22_12 or k141_34_221 or k141_34_272 or k141_35_129 or k141_35_505
   Rhea 25152, 25153; KEGG R00694; MetaNetX MNXR126234

16. Tyrosine transaminase, EC 2.6.1.1, 2.6.1.5, 2.6.1.57, 2.6.1.9
   2-Oxoglutarate + L-Tyrosine ⇌ 3-(4-Hydroxyphenyl)pyruvate + L-Glutamate  (cytosol)
   Genes: k141_22_115 or k141_22_12 or k141_34_221 or k141_34_272 or k141_35_129 or k141_35_505
   Rhea 15093, 15094; KEGG R00734; MetaNetX MNXR105000

17. Tyrosine transaminase  irreversible, EC 2.6.1.1, 2.6.1.5, 2.6.1.57, 2.6.1.9
   3-(4-Hydroxyphenyl)pyruvate + L-Glutamate → 2-Oxoglutarate + L-Tyrosine  (cytosol)
   Genes: k141_34_221
   Rhea 15093, 15094; KEGG R00734; MetaNetX MNXR105000

18. Chorismate mutase, EC 5.4.99.5
   Chorismate → Prephenate  (cytosol)
   Genes: k141_18_41
   Rhea 13897, 13898; KEGG R01715; MetaNetX MNXR96708

19. Prephenate dehydrogenase, EC 1.3.1.12
   NAD+ + Prephenate → 3-(4-Hydroxyphenyl)pyruvate + CO2 + NADH  (cytosol)
   Genes: k141_18_41 or k141_22_181
   Rhea 13869, 13870; KEGG R01728; MetaNetX MNXR103121

20. Prephenate dehydratase, EC 4.2.1.51, 4.2.1.91
   H+ + Prephenate → CO2 + H2O + Phenylpyruvate  (cytosol)
   Genes: k141_22_180
   Rhea 21648, 21649; KEGG R01373; MetaNetX MNXR126086